lane122s000524_shovill (franciscozorrilla/soil_auxo): Glycerophospholipid metabolism
Organism: an organism or community that the file does not name
100 reactions and 14 genes.
The model file names no subsystems; reactions are grouped by the subsystem or pathway that their identifiers have in BiGG, VMH, KEGG or MetaCyc, so a group may be only a fragment of its pathway.

1. 2-acyl-glycerophospho-ethanolamine acyltransferase (n-C14:0) (2AGPEAT140)
   2-Acyl-sn-glycero-3-phosphoethanolamine (n-C14:0) + ATP + Tetradecanoate (n-C14:0) => AMP + Phosphatidylethanolamine (ditetradecanoyl, n-C14:0) + Diphosphate  (cytosol)
   Genes: contig00008_219

2. 2-acyl-glycerophospho-ethanolamine acyltransferase (n-C16:0) (2AGPEAT160), EC 2.3.1.40
   2-Acyl-sn-glycero-3-phosphoethanolamine (n-C16:0) + ATP + Hexadecanoate (n-C16:0) => AMP + Phosphatidylethanolamine (dihexadecanoyl, n-C16:0) + Diphosphate  (cytosol)
   Genes: contig00008_219

3. 2-acyl-glycerophospho-ethanolamine acyltransferase (n-C16:1) (2AGPEAT161)
   2-Acyl-sn-glycero-3-phosphoethanolamine (n-C16:1) + ATP + Hexadecenoate (n-C16:1) => AMP + Phosphatidylethanolamine (dihexadec-9enoyl, n-C16:1) + Diphosphate  (cytosol)
   Genes: contig00008_219

4. 2-acyl-glycerophospho-ethanolamine acyltransferase (n-C18:0) (2AGPEAT180), EC 2.3.1.40
   2-Acyl-sn-glycero-3-phosphoethanolamine (n-C18:0) + ATP + Octadecanoate (n-C18:0) => AMP + Phosphatidylethanolamine (dioctadecanoyl, n-C18:0) + Diphosphate  (cytosol)
   Genes: contig00008_219

5. 2-acyl-glycerophospho-ethanolamine acyltransferase (n-C18:1) (2AGPEAT181)
   2-Acyl-sn-glycero-3-phosphoethanolamine (n-C18:1) + ATP + Octadecenoate (n-C18:1) => AMP + Phosphatidylethanolamine (dioctadec-11-enoyl, n-C18:1) + Diphosphate  (cytosol)
   Genes: contig00008_219

6. 2-acyl-glycerophospho-glycerol acyltransferase (n-C14:0) (2AGPGAT140)
   2-Acyl-sn-glycero-3-phosphoglycerol (n-C14:0) + ATP + Tetradecanoate (n-C14:0) => AMP + Phosphatidylglycerol (ditetradecanoyl, n-C14:0) + Diphosphate  (cytosol)
   Genes: contig00008_219

7. 2-acyl-glycerophospho-glycerol acyltransferase (n-C16:0) (2AGPGAT160)
   2-Acyl-sn-glycero-3-phosphoglycerol (n-C16:0) + ATP + Hexadecanoate (n-C16:0) => AMP + Phosphatidylglycerol (dihexadecanoyl, n-C16:0) + Diphosphate  (cytosol)
   Genes: contig00008_219

8. Cardiolipin synthase (n-C16:0) (CLPNS160)
   2 Phosphatidylglycerol (dihexadecanoyl, n-C16:0) <=> Cardiolipin (tetrahexadecanoyl, n-C16:0) + Glycerol  (cytosol)
   Genes: contig00009_85

9. CLS
   CDP-1,2-dihexadecanoylglycerol + Phosphatidylglycerol (dihexadecanoyl, n-C16:0) <=> Cardiolipin (tetrahexadecanoyl, n-C16:0) + CMP + H+  (cytosol)

10. 2-acyl-glycerophospho-glycerol acyltransferase (n-C16:1) (2AGPGAT161)
   2-Acyl-sn-glycero-3-phosphoglycerol (n-C16:1) + ATP + Hexadecenoate (n-C16:1) => AMP + Phosphatidylglycerol (dihexadec-9-enoyl, n-C16:1) + Diphosphate  (cytosol)
   Genes: contig00008_219

11. 2-acyl-glycerophospho-glycerol acyltransferase (n-C18:0) (2AGPGAT180)
   2-Acyl-sn-glycero-3-phosphoglycerol (n-C18:0) + ATP + Octadecanoate (n-C18:0) => AMP + Phosphatidylglycerol (dioctadecanoyl, n-C18:0) + Diphosphate  (cytosol)
   Genes: contig00008_219

12. 2-acyl-glycerophospho-glycerol acyltransferase (n-C18:1) (2AGPGAT181)
   2-Acyl-sn-glycero-3-phosphoglycerol (n-C18:1) + ATP + Octadecenoate (n-C18:1) => AMP + Phosphatidylglycerol (dioctadec-11-enoyl, n-C18:1) + Diphosphate  (cytosol)
   Genes: contig00008_219

13. Acyl-(acyl carrier protein):phosphate acyltransferase (C12:0) (ACPPAT120)
   Dodecanoyl-ACP (n-C12:0ACP) + H+ + Phosphate => Acyl carrier protein + Dodecanoly-phosphate (n-C12:0)  (cytosol)
   Genes: contig00002_95 or contig00002_98

14. Acyl-phosphate:glycerol-3-phosphate acyltransferase (C12:0) (APG3PAT120)
   Dodecanoly-phosphate (n-C12:0) + Glycerol 3-phosphate => 1-dodecanoyl-sn-glycerol 3-phosphate + H+ + Phosphate  (cytosol)
   Genes: contig00001_987

15. 1-tetradecanoyl-sn-glycerol 3-phosphate O-acyltransferase (n-C12:0) (AGPAT120), EC 2.3.1.51
   1-dodecanoyl-sn-glycerol 3-phosphate + Dodecanoyl-ACP (n-C12:0ACP) => Acyl carrier protein + 1,2-didodecanoyl-sn-glycerol 3-phosphate  (cytosol)
   Genes: contig00001_777

16. CDP-diacylglycerol synthetase (n-C12:0) (DASYN120), EC 2.7.7.41
   CTP + H+ + 1,2-didodecanoyl-sn-glycerol 3-phosphate => CDP-1,2-didodecanoylglycerol + Diphosphate  (cytosol)
   Genes: contig00002_844

17. Phosphatidylglycerol synthase (n-C12:0) (PGSA120), EC 2.7.8.5
   CDP-1,2-didodecanoylglycerol + Glycerol 3-phosphate => CMP + H+ + Phosphatidylglycerophosphate (didodecanoyl, n-C12:0)  (cytosol)

18. Phosphatidate phosphatase (n-C12:0) (PAPA120)
   H2O + 1,2-didodecanoyl-sn-glycerol 3-phosphate => 1,2-Diacyl-sn-glycerol (didodecanoyl, n-C12:0) + Phosphate  (cytosol)

19. Diacylglycerol kinase (n-C12:0) (DAGK120)
   1,2-Diacyl-sn-glycerol (didodecanoyl, n-C12:0) + ATP => ADP + H+ + 1,2-didodecanoyl-sn-glycerol 3-phosphate  (cytosol)
   Genes: contig00002_552 or contig00010_35

20. Acyl-(acyl carrier protein):phosphate acyltransferase (C14:1) (ACPPAT141)
   H+ + Phosphate + Cis-tetradec-7-enoyl-[acyl-carrier protein] (n-C14:1) => Acyl carrier protein + Tetradecanoyl-phosphate (n-C14:1)  (cytosol)
   Genes: contig00002_95 or contig00002_98

21. Acyl-phosphate:glycerol-3-phosphate acyltransferase (C14:1) (APG3PAT141)
   Glycerol 3-phosphate + Tetradecanoyl-phosphate (n-C14:1) => 1-tetradec-7-enoyl-sn-glycerol 3-phosphate + H+ + Phosphate  (cytosol)
   Genes: contig00001_987

22. 1-tetradec-7-enoyl-sn-glycerol 3-phosphate O-acyltransferase (n-C14:1) (AGPAT141), EC 2.3.1.51
   1-tetradec-7-enoyl-sn-glycerol 3-phosphate + Cis-tetradec-7-enoyl-[acyl-carrier protein] (n-C14:1) => Acyl carrier protein + 1,2-ditetradec-7-enoyl-sn-glycerol 3-phosphate  (cytosol)

23. CDP-diacylglycerol synthetase (n-C14:1) (DASYN141), EC 2.7.7.41
   CTP + H+ + 1,2-ditetradec-7-enoyl-sn-glycerol 3-phosphate => CDP-1,2-ditetradec-7-enoylglycerol + Diphosphate  (cytosol)

24. Phosphatidylglycerol synthase (n-C14:1) (PGSA141)
   CDP-1,2-ditetradec-7-enoylglycerol + Glycerol 3-phosphate => CMP + H+ + Phosphatidylglycerophosphate (ditetradec-7-enoyl, n-C14:1)  (cytosol)

25. Phosphatidate phosphatase (n-C14:1) (PAPA141)
   H2O + 1,2-ditetradec-7-enoyl-sn-glycerol 3-phosphate => 1,2-Diacyl-sn-glycerol (ditetradec-7-enoyl, n-C14:1) + Phosphate  (cytosol)

26. Diacylglycerol kinase (n-C14:1) (DAGK141)
   1,2-Diacyl-sn-glycerol (ditetradec-7-enoyl, n-C14:1) + ATP => ADP + H+ + 1,2-ditetradec-7-enoyl-sn-glycerol 3-phosphate  (cytosol)
   Genes: contig00010_35

27. Acyl-(acyl carrier protein):phosphate acyltransferase (C16:1) (ACPPAT161)
   H+ + Cis-hexadec-9-enoyl-[acyl-carrier protein] (n-C16:1) + Phosphate => Acyl carrier protein + Hexadecanoyl-phosphate (n-C16:1)  (cytosol)
   Genes: contig00002_95 or contig00002_98

28. Acyl-phosphate:glycerol-3-phosphate acyltransferase (C16:1) (APG3PAT161)
   Glycerol 3-phosphate + Hexadecanoyl-phosphate (n-C16:1) => 1-hexadec-9-enoyl-sn-glycerol 3-phosphate + H+ + Phosphate  (cytosol)
   Genes: contig00001_987

29. 1-hexadec-7-enoyl-sn-glycerol 3-phosphate O-acyltransferase (n-C16:1) (AGPAT161), EC 2.3.1.51
   1-hexadec-9-enoyl-sn-glycerol 3-phosphate + Cis-hexadec-9-enoyl-[acyl-carrier protein] (n-C16:1) => Acyl carrier protein + 1,2-dihexadec-9-enoyl-sn-glycerol 3-phosphate  (cytosol)
   Genes: contig00001_777

30. CDP-diacylglycerol synthetase (n-C16:1) (DASYN161), EC 2.7.7.41
   CTP + H+ + 1,2-dihexadec-9-enoyl-sn-glycerol 3-phosphate => CDP-1,2-dihexadec-9-enoylglycerol + Diphosphate  (cytosol)
   Genes: contig00002_844

31. Phosphatidylglycerol synthase (n-C16:1) (PGSA161), EC 2.7.8.5
   CDP-1,2-dihexadec-9-enoylglycerol + Glycerol 3-phosphate => CMP + H+ + Phosphatidylglycerophosphate (dihexadec-9-enoyl, n-C16:1)  (cytosol)

32. Phosphatidate phosphatase (n-C16:1) (PAPA161)
   H2O + 1,2-dihexadec-9-enoyl-sn-glycerol 3-phosphate => 1,2-Diacyl-sn-glycerol (dihexadec-9-enoyl, n-C16:1) + Phosphate  (cytosol)

33. Diacylglycerol kinase (n-C16:1) (DAGK161)
   1,2-Diacyl-sn-glycerol (dihexadec-9-enoyl, n-C16:1) + ATP => ADP + H+ + 1,2-dihexadec-9-enoyl-sn-glycerol 3-phosphate  (cytosol)
   Genes: contig00002_552 or contig00010_35

34. Aldose reductase (acetol) (ALR4x)
   Acetol cytosol + H+ + NADH => (R)-Propane-1,2-diol + NAD+  (cytosol)
   Genes: contig00013_66

35. Diacylglycerol kinase (n-C14:0) (DAGK140)
   1,2-Diacyl-sn-glycerol (ditetradecanoyl, n-C14:0) + ATP => ADP + H+ + 1,2-ditetradecanoyl-sn-glycerol 3-phosphate  (cytosol)
   Genes: contig00002_552 or contig00010_35

36. CDP-diacylglycerol synthetase (n-C14:0) (DASYN140), EC 2.7.7.41
   CTP + H+ + 1,2-ditetradecanoyl-sn-glycerol 3-phosphate => CDP-1,2-ditetradecanoylglycerol + Diphosphate  (cytosol)
   Genes: contig00002_844

37. Phosphatidylglycerol synthase (n-C14:0) (PGSA140)
   CDP-1,2-ditetradecanoylglycerol + Glycerol 3-phosphate => CMP + H+ + Phosphatidylglycerophosphate (ditetradecanoyl, n-C14:0)  (cytosol)

38. Diacylglycerol kinase (n-C16:0) (DAGK160), EC 2.7.1.107
   1,2-Diacyl-sn-glycerol (dihexadecanoyl, n-C16:0) + ATP => ADP + H+ + 1,2-dihexadecanoyl-sn-glycerol 3-phosphate  (cytosol)
   Genes: contig00002_552 or contig00010_35

39. CDP-diacylglycerol synthetase (n-C16:0) (DASYN160), EC 2.7.7.41
   CTP + H+ + 1,2-dihexadecanoyl-sn-glycerol 3-phosphate => CDP-1,2-dihexadecanoylglycerol + Diphosphate  (cytosol)
   Genes: contig00002_844

40. CDP-Diacylglycerol pyrophostatase (n-C16:0) (CDAPPA160), EC 3.6.1.26
   CDP-1,2-dihexadecanoylglycerol + H2O => CMP + 2 H+ + 1,2-dihexadecanoyl-sn-glycerol 3-phosphate  (cytosol)

41. Phosphatidylglycerol synthase (n-C16:0) (PGSA160), EC 2.7.8.5
   CDP-1,2-dihexadecanoylglycerol + Glycerol 3-phosphate => CMP + H+ + Phosphatidylglycerophosphate (dihexadecanoyl, n-C16:0)  (cytosol)

42. Diacylglycerol kinase (n-C18:0) (DAGK180)
   1,2-Diacyl-sn-glycerol (dioctadecanoyl, n-C18:0) + ATP => ADP + H+ + 1,2-dioctadecanoyl-sn-glycerol 3-phosphate  (cytosol)
   Genes: contig00002_552 or contig00010_35

43. CDP-diacylglycerol synthetase (n-C18:0) (DASYN180), EC 2.7.7.41
   CTP + H+ + 1,2-dioctadecanoyl-sn-glycerol 3-phosphate => CDP-1,2-dioctadecanoylglycerol + Diphosphate  (cytosol)
   Genes: contig00002_844

44. Phosphatidylglycerol synthase (n-C18:0) (PGSA180), EC 2.7.8.5
   CDP-1,2-dioctadecanoylglycerol + Glycerol 3-phosphate => CMP + H+ + Phosphatidylglycerophosphate (dioctadecanoyl, n-C18:0)  (cytosol)

45. Diacylglycerol kinase (n-C18:1) (DAGK181)
   1,2-Diacyl-sn-glycerol (dioctadec-11-enoyl, n-C18:1) + ATP => ADP + H+ + 1,2-dioctadec-11-enoyl-sn-glycerol 3-phosphate  (cytosol)
   Genes: contig00002_552 or contig00010_35

46. CDP-diacylglycerol synthetase (n-C18:1) (DASYN181), EC 2.7.7.41
   CTP + H+ + 1,2-dioctadec-11-enoyl-sn-glycerol 3-phosphate => CDP-1,2-dioctadec-11-enoylglycerol + Diphosphate  (cytosol)
   Genes: contig00002_844

47. Phosphatidylglycerol synthase (n-C18:1) (PGSA181), EC 2.7.8.5
   CDP-1,2-dioctadec-11-enoylglycerol + Glycerol 3-phosphate => CMP + H+ + Phosphatidylglycerophosphate (dioctadec-11-enoyl, n-C18:1)  (cytosol)

48. Glycerophosphodiester phosphodiesterase (Glycerophosphocholine) (GPDDA1), EC 3.1.4.2, 3.1.4.46
   Sn-Glycero-3-phosphocholine + H2O => Choline + Glycerol 3-phosphate + H+  (cytosol)
   Genes: contig00003_212

49. Glycerol-3-phosphate acyltransferase (C12:0) (G3PAT120), EC 2.3.1.15
   Dodecanoyl-ACP (n-C12:0ACP) + Glycerol 3-phosphate => 1-dodecanoyl-sn-glycerol 3-phosphate + Acyl carrier protein  (cytosol)
   Genes: contig00002_95 or contig00002_98

50. Glycerol-3-phosphate acyltransferase (C14:1) (G3PAT141), EC 2.3.1.15
   Glycerol 3-phosphate + Cis-tetradec-7-enoyl-[acyl-carrier protein] (n-C14:1) => 1-tetradec-7-enoyl-sn-glycerol 3-phosphate + Acyl carrier protein  (cytosol)
   Genes: contig00002_95

51. Glycerol-3-phosphate acyltransferase (C16:1) (G3PAT161), EC 2.3.1.15
   Glycerol 3-phosphate + Cis-hexadec-9-enoyl-[acyl-carrier protein] (n-C16:1) => 1-hexadec-9-enoyl-sn-glycerol 3-phosphate + Acyl carrier protein  (cytosol)
   Genes: contig00002_95 or contig00002_98

52. Glycerol 3 phosphate dehydrogenase  NAD (G3PD1ir), EC 1.1.1.8, 1.1.1.94
   Dihydroxyacetone phosphate + H+ + NADH <=> Glycerol 3-phosphate + NAD+  (cytosol)
   Genes: contig00001_115

53. Glycerol 3 phosphate dehydrogenase  menaquinone 7 (G3PD4)
   Glycerol 3-phosphate + Menaquinone 7 => Dihydroxyacetone phosphate + Menaquinol 7  (cytosol)
   Genes: contig00005_263

54. Glycerophosphodiester phosphodiesterase (Glycerophosphoethanolamine) (GPDDA2), EC 3.1.4.2, 3.1.4.46
   Sn-Glycero-3-phosphoethanolamine + H2O => Ethanolamine + Glycerol 3-phosphate + H+  (cytosol)
   Genes: contig00003_212

55. Lysophospholipase L2 (2-acylglycerophosphotidate, n-C12:0) (LPLIPAL2A120), EC 3.1.1.5
   2-dodecanoyl-sn-glycerol 3-phosphate + H2O => Dodecanoate (n-C12:0) + Glycerol 3-phosphate + 2 H+  (cytosol)

56. 2-acyl-glycerophospho-ethanolamine acyltransferase (n-C12:0) (2AGPEAT120)
   2-Acyl-sn-glycero-3-phosphoethanolamine (n-C12:0) + ATP + Dodecanoate (n-C12:0) => AMP + Phosphatidylethanolamine (didodecanoyl, n-C12:0) + Diphosphate  (cytosol)
   Genes: contig00008_219

57. 2-acyl-glycerophospho-glycerol acyltransferase (n-C12:0) (2AGPGAT120)
   2-Acyl-sn-glycero-3-phosphoglycerol (n-C12:0) + ATP + Dodecanoate (n-C12:0) => AMP + Phosphatidylglycerol (didodecanoyl, n-C12:0) + Diphosphate  (cytosol)
   Genes: contig00008_219

58. Lysophospholipase L2 (2-acylglycerophosphotidate, n-C14:1) (LPLIPAL2A141), EC 3.1.1.5
   2-tetradec-7-enoyl-sn-glycerol 3-phosphate + H2O => Glycerol 3-phosphate + 2 H+ + Tetradecenoate (n-C14:1)  (cytosol)

59. 2-acyl-glycerophospho-ethanolamine acyltransferase (n-C14:1) (2AGPEAT141)
   2-Acyl-sn-glycero-3-phosphoethanolamine (n-C14:1) + ATP + Tetradecenoate (n-C14:1) => AMP + Phosphatidylethanolamine (ditetradec-7-enoyl, n-C14:1) + Diphosphate  (cytosol)
   Genes: contig00008_219

60. 2-acyl-glycerophospho-glycerol acyltransferase (n-C14:1) (2AGPGAT141)
   2-Acyl-sn-glycero-3-phosphoglycerol (n-C14:1) + ATP + Tetradecenoate (n-C14:1) => AMP + Phosphatidylglycerol (ditetradec-7-enoyl, n-C14:1) + Diphosphate  (cytosol)
   Genes: contig00008_219

61. Lysophospholipase L2 (2-acylglycerophosphoglycerol, n-C12:0) (LPLIPAL2G120)
   2-Acyl-sn-glycero-3-phosphoglycerol (n-C12:0) + H2O => Dodecanoate (n-C12:0) + Glycerophosphoglycerol + H+  (cytosol)

62. Glycerophosphodiester phosphodiesterase (Glycerophosphoglycerol) (GPDDA4), EC 3.1.4.46
   Glycerophosphoglycerol + H2O => Glycerol 3-phosphate + Glycerol + H+  (cytosol)
   Genes: contig00003_212

63. Lysophospholipase L2 (2-acylglycerophosphoglycerol, n-C14:1) (LPLIPAL2G141)
   2-Acyl-sn-glycero-3-phosphoglycerol (n-C14:1) + H2O => Glycerophosphoglycerol + H+ + Tetradecenoate (n-C14:1)  (cytosol)

64. Phosphatidate phosphatase (periplasmic, n-C16:0) (PAPA160pp), EC 3.1.3.4
   H2O + 1,2-dihexadecanoyl-sn-glycerol 3-phosphate => 1,2-Diacyl-sn-glycerol (dihexadecanoyl, n-C16:0) + Phosphate  (periplasm)

65. Phosphatidylglycerol phosphate phosphatase (periplasm, n-C14:0) (PGPP120pp), EC 3.1.3.27
   H2O + Phosphatidylglycerophosphate (didodecanoyl, n-C12:0) => Phosphatidylglycerol (didodecanoyl, n-C12:0) + Phosphate  (periplasm)

66. Phospholipase A1 (phosphatidylglycerol, n-C12:0) (periplasm) (PLIPA1G120pp)
   H2O + Phosphatidylglycerol (didodecanoyl, n-C12:0) => 2-Acyl-sn-glycero-3-phosphoglycerol (n-C12:0) + Dodecanoate (n-C12:0) + H+  (periplasm)

67. Phosphatidylglycerol phosphate phosphatase (periplasm, n-C14:0) (PGPP140pp)
   H2O + Phosphatidylglycerophosphate (ditetradecanoyl, n-C14:0) => Phosphatidylglycerol (ditetradecanoyl, n-C14:0) + Phosphate  (periplasm)

68. Cardiolipin synthase (periplasmic, n-C14:0) (CLPNS140pp)
   2 Phosphatidylglycerol (ditetradecanoyl, n-C14:0) <=> Cardiolipin (tetratetradecanoyl, n-C14:0) + Glycerol  (periplasm)

69. Cardiolipin hydrolase (periplasm, n-C14:0) (CLPNH140pp)
   Cardiolipin (tetratetradecanoyl, n-C14:0) + H2O => H+ + 1,2-ditetradecanoyl-sn-glycerol 3-phosphate + Phosphatidylglycerol (ditetradecanoyl, n-C14:0)  (periplasm)

70. Phosphatidate phosphatase (periplasmic, n-C14:0) (PAPA140pp)
   H2O + 1,2-ditetradecanoyl-sn-glycerol 3-phosphate => 1,2-Diacyl-sn-glycerol (ditetradecanoyl, n-C14:0) + Phosphate  (periplasm)

71. Phospholipase A1 (phosphatidylglycerol, n-C14:0) (periplasm) (PLIPA1G140pp)
   H2O + Phosphatidylglycerol (ditetradecanoyl, n-C14:0) => 2-Acyl-sn-glycero-3-phosphoglycerol (n-C14:0) + H+ + Tetradecanoate (n-C14:0)  (periplasm)

72. Cardiolipin synthase (periplasmic, n-C18:0) (CLPNS180pp)
   2 Phosphatidylglycerol (dioctadecanoyl, n-C18:0) <=> Cardiolipin (tetraoctadecanoyl, n-C18:0) + Glycerol  (periplasm)

73. Cardiolipin hydrolase (periplasm, n-C18:0) (CLPNH180pp)
   Cardiolipin (tetraoctadecanoyl, n-C18:0) + H2O => H+ + 1,2-dioctadecanoyl-sn-glycerol 3-phosphate + Phosphatidylglycerol (dioctadecanoyl, n-C18:0)  (periplasm)

74. Phosphatidate phosphatase (periplasmic, n-C18:0) (PAPA180pp)
   H2O + 1,2-dioctadecanoyl-sn-glycerol 3-phosphate => 1,2-Diacyl-sn-glycerol (dioctadecanoyl, n-C18:0) + Phosphate  (periplasm)

75. Phospholipase A1 (phosphatidylglycerol, n-C18:0) (periplasm) (PLIPA1G180pp)
   H2O + Phosphatidylglycerol (dioctadecanoyl, n-C18:0) => 2-Acyl-sn-glycero-3-phosphoglycerol (n-C18:0) + H+ + Octadecanoate (n-C18:0)  (periplasm)

76. Cardiolipin synthase (periplasmic, n-C18:1) (CLPNS181pp)
   2 Phosphatidylglycerol (dioctadec-11-enoyl, n-C18:1) <=> Cardiolipin (tetraoctadec-11-enoyl, n-C18:1) + Glycerol  (periplasm)

77. Cardiolipin hydrolase (periplasm, n-C18:1) (CLPNH181pp)
   Cardiolipin (tetraoctadec-11-enoyl, n-C18:1) + H2O => H+ + 1,2-dioctadec-11-enoyl-sn-glycerol 3-phosphate + Phosphatidylglycerol (dioctadec-11-enoyl, n-C18:1)  (periplasm)

78. Phosphatidate phosphatase (periplasmic, n-C18:1) (PAPA181pp)
   H2O + 1,2-dioctadec-11-enoyl-sn-glycerol 3-phosphate => 1,2-Diacyl-sn-glycerol (dioctadec-11-enoyl, n-C18:1) + Phosphate  (periplasm)

79. Phospholipase A1 (phosphatidylglycerol, n-C18:1) (periplasm) (PLIPA1G181pp)
   H2O + Phosphatidylglycerol (dioctadec-11-enoyl, n-C18:1) => 2-Acyl-sn-glycero-3-phosphoglycerol (n-C18:1) + H+ + Octadecenoate (n-C18:1)  (periplasm)

80. Phosphatidylglycerol phosphate phosphatase (periplasm, n-C14:1) (PGPP141pp)
   H2O + Phosphatidylglycerophosphate (ditetradec-7-enoyl, n-C14:1) => Phosphatidylglycerol (ditetradec-7-enoyl, n-C14:1) + Phosphate  (periplasm)

81. Phospholipase A1 (phosphatidylglycerol, n-C14:1) (periplasm) (PLIPA1G141pp)
   H2O + Phosphatidylglycerol (ditetradec-7-enoyl, n-C14:1) => 2-Acyl-sn-glycero-3-phosphoglycerol (n-C14:1) + H+ + Tetradecenoate (n-C14:1)  (periplasm)

82. Phosphatidylglycerol phosphate phosphatase (periplasm, n-C16:0) (PGPP160pp), EC 3.1.3.27
   H2O + Phosphatidylglycerophosphate (dihexadecanoyl, n-C16:0) => Phosphatidylglycerol (dihexadecanoyl, n-C16:0) + Phosphate  (periplasm)

83. Phospholipase A1 (phosphatidylglycerol, n-C16:0) (periplasm) (PLIPA1G160pp)
   H2O + Phosphatidylglycerol (dihexadecanoyl, n-C16:0) => 2-Acyl-sn-glycero-3-phosphoglycerol (n-C16:0) + H+ + Hexadecanoate (n-C16:0)  (periplasm)

84. Phosphatidylglycerol phosphate phosphatase (periplasm, n-C16:1) (PGPP161pp), EC 3.1.3.27
   H2O + Phosphatidylglycerophosphate (dihexadec-9-enoyl, n-C16:1) => Phosphatidylglycerol (dihexadec-9-enoyl, n-C16:1) + Phosphate  (periplasm)

85. Phospholipase A1 (phosphatidylglycerol, n-C16:1) (periplasm) (PLIPA1G161pp)
   H2O + Phosphatidylglycerol (dihexadec-9-enoyl, n-C16:1) => 2-Acyl-sn-glycero-3-phosphoglycerol (n-C16:1) + H+ + Hexadecenoate (n-C16:1)  (periplasm)

86. Phospholipase A2 (phosphatidylglycerol, n-C16:1) (periplasm) (PLIPA2G161pp)
   H2O + Phosphatidylglycerol (dihexadec-9-enoyl, n-C16:1) => 1-Acyl-sn-glycero-3-phosphoglycerol (n-C16:1) + H+ + Hexadecenoate (n-C16:1)  (periplasm)

87. Lysophospholipase L1 (2-acylglycerophosphoglycerol, n-C16:1) (periplasm) (LPLIPAL1G161pp)
   1-Acyl-sn-glycero-3-phosphoglycerol (n-C16:1) + H2O => Glycerophosphoglycerol + H+ + Hexadecenoate (n-C16:1)  (periplasm)
   Genes: contig00003_322

88. Phosphatidylglycerol phosphate phosphatase (periplasm, n-C18:0) (PGPP180pp), EC 3.1.3.27
   H2O + Phosphatidylglycerophosphate (dioctadecanoyl, n-C18:0) => Phosphatidylglycerol (dioctadecanoyl, n-C18:0) + Phosphate  (periplasm)

89. Phosphatidylglycerol phosphate phosphatase (periplasm, n-C18:1) (PGPP181pp), EC 3.1.3.27
   H2O + Phosphatidylglycerophosphate (dioctadec-11-enoyl, n-C18:1) => Phosphatidylglycerol (dioctadec-11-enoyl, n-C18:1) + Phosphate  (periplasm)

90. Phospholipase A1 (phosphatidate, n-C12:0) (periplasm) (PLIPA1A120pp), EC 3.1.1.32
   H2O + 1,2-didodecanoyl-sn-glycerol 3-phosphate => 2-dodecanoyl-sn-glycerol 3-phosphate + Dodecanoate (n-C12:0)  (periplasm)

91. Phospholipase A1 (phosphatidate, n-C14:1) (periplasm) (PLIPA1A141pp), EC 3.1.1.32
   H2O + 1,2-ditetradec-7-enoyl-sn-glycerol 3-phosphate => 2-tetradec-7-enoyl-sn-glycerol 3-phosphate + Tetradecenoate (n-C14:1)  (periplasm)

92. Phospholipase A1 (phosphatidylethanolamine, n-C12:0) (periplasm) (PLIPA1E120pp)
   H2O + Phosphatidylethanolamine (didodecanoyl, n-C12:0) => 2-Acyl-sn-glycero-3-phosphoethanolamine (n-C12:0) + Dodecanoate (n-C12:0) + H+  (periplasm)

93. Phospholipase A1 (phosphatidylethanolamine, n-C14:0) (periplasm) (PLIPA1E140pp)
   H2O + Phosphatidylethanolamine (ditetradecanoyl, n-C14:0) => 2-Acyl-sn-glycero-3-phosphoethanolamine (n-C14:0) + H+ + Tetradecanoate (n-C14:0)  (periplasm)

94. Phospholipase A1 (phosphatidylethanolamine, n-C14:1) (periplasm) (PLIPA1E141pp)
   H2O + Phosphatidylethanolamine (ditetradec-7-enoyl, n-C14:1) => 2-Acyl-sn-glycero-3-phosphoethanolamine (n-C14:1) + H+ + Tetradecenoate (n-C14:1)  (periplasm)

95. Phospholipase A1 (phosphatidylethanolamine, n-C16:0) (periplasm) (PLIPA1E160pp), EC 3.1.1.32
   H2O + Phosphatidylethanolamine (dihexadecanoyl, n-C16:0) => 2-Acyl-sn-glycero-3-phosphoethanolamine (n-C16:0) + H+ + Hexadecanoate (n-C16:0)  (periplasm)

96. Phospholipase A1 (phosphatidylethanolamine, n-C16:1) (periplasm) (PLIPA1E161pp)
   H2O + Phosphatidylethanolamine (dihexadec-9enoyl, n-C16:1) => 2-Acyl-sn-glycero-3-phosphoethanolamine (n-C16:1) + H+ + Hexadecenoate (n-C16:1)  (periplasm)

97. Phospholipase A1 (phosphatidylethanolamine, n-C18:0) (periplasm) (PLIPA1E180pp), EC 3.1.1.32
   H2O + Phosphatidylethanolamine (dioctadecanoyl, n-C18:0) => 2-Acyl-sn-glycero-3-phosphoethanolamine (n-C18:0) + H+ + Octadecanoate (n-C18:0)  (periplasm)

98. Phospholipase A1 (phosphatidylethanolamine, n-C18:1) (periplasm) (PLIPA1E181pp)
   H2O + Phosphatidylethanolamine (dioctadec-11-enoyl, n-C18:1) => 2-Acyl-sn-glycero-3-phosphoethanolamine (n-C18:1) + H+ + Octadecenoate (n-C18:1)  (periplasm)

99. Phospholipase A2 (phosphatidate, n-C16:1) (periplasm) (PLIPA2A161pp)
   H2O + 1,2-dihexadec-9-enoyl-sn-glycerol 3-phosphate => 1-hexadec-9-enoyl-sn-glycerol 3-phosphate + H+ + Hexadecenoate (n-C16:1)  (periplasm)

100. Lysophospholipase L1 (2-acylglycerophosphotidate, n-C16:1) (periplasm) (LPLIPAL1A161pp)
   1-hexadec-9-enoyl-sn-glycerol 3-phosphate + H2O => Glycerol 3-phosphate + H+ + Hexadecenoate (n-C16:1)  (periplasm)
   Genes: contig00003_322